Butanoate metabolism in Bacillus cereus MSX A12
Subsystem of AGORA2 Bacillus cereus MSX A12, a genome-scale metabolic model of Bacillus cereus MSX A12, version 2.01. It holds 13 reactions and 24 genes.

1. Acetyl-CoA:acetoacetyl-CoA transferase, reversible (ACACCTr), EC 2.8.3.8
   Acetoacetyl-CoA + Acetate ⇌ Acetoacetate + Acetyl-CoA  (cytosol)
   Genes: II7_RS10050 and II7_RS10045
   MetaNetX MNXR340

2. (R)-3-Hydroxybutanoate:NAD+ oxidoreductase (BDH), EC 1.1.1.30
   (R)-3-hydroxybutyrate + Nicotinamide adenine dinucleotide ⇌ Acetoacetate + proton + Nicotinamide adenine dinucleotide - reduced  (cytosol)
   Genes: II7_RS01170 or WP_000258438.1
   MetaNetX MNXR943

3. acetoin dehydrogenase complex (ACTNDH), EC 2.3.1.190
   (R)-Acetoin + Coenzyme A + Nicotinamide adenine dinucleotide ⇌ Acetaldehyde + Acetyl-CoA + proton + Nicotinamide adenine dinucleotide - reduced  (cytosol)
   Genes: II7_RS08045 and II7_RS08035 and II7_RS08040 and II7_RS08030
   MetaNetX MNXR9077

4. Acetyl-CoA:butyrate-CoA transferase, reversible (BUTCTr), EC 2.8.3.8
   Acetate + Butanoyl-CoA ⇌ Acetyl-CoA + Butyrate  (cytosol)
   Genes: II7_RS10045 and II7_RS10050
   MetaNetX MNXR980

5. Butyrate kinase, reversible (BUTKr), EC 2.7.2.7
   ATP + Butyrate ⇌ ADP + Butanoyl phosphate  (cytosol)
   Genes: II7_RS00485 or WP_000115774.1
   MetaNetX MNXR6040

6. acetolactate decarboxylase (ACLDC), EC 4.1.1.5
   (S)-2-Acetolactate + proton → (R)-Acetoin + Carbon dioxide  (cytosol)
   Genes: II7_RS16555 or WP_000215015.1
   MetaNetX MNXR79588

7. R R butanediol dehydrogenase (BTDD_RR), EC 1.1.1.4
   R R 2 3 Butanediol + Nicotinamide adenine dinucleotide ⇌ (R)-Acetoin + proton + Nicotinamide adenine dinucleotide - reduced  (cytosol)
   Genes: II7_RS17665
   MetaNetX MNXR79587

8. Glutaconyl-1-CoA carboxy-lyase (GLUTACCOACL)
   Glutaconoyl-CoA ⇌ crotonoyl-CoA(4-) + Carbon dioxide  (cytosol)
   Genes: WP_002027713.1

9. acyl-CoA dehydrogenase (butanoyl-CoA) (ACOAD1), EC 1.3.8.1
   crotonoyl-CoA(4-) + proton + Nicotinamide adenine dinucleotide - reduced ⇌ Butanoyl-CoA + Nicotinamide adenine dinucleotide  (cytosol)
   Genes: II7_RS25830 or II7_RS24030 or II7_RS09810 or II7_RS25835 or II7_RS06185
   MetaNetX MNXR410

10. acyl-CoA dehydrogenase (butanoyl-CoA) (ACOAD1fi)
   Butanoyl-CoA + Flavin adenine dinucleotide oxidized → crotonoyl-CoA(4-) + Flavin adenine dinucleotide reduced  (cytosol)
   Genes: II7_RS09080

11. Hydroxymethylglutaryl-CoA lyase (HMGL), EC 4.1.3.4
   Hydroxymethylglutaryl-CoA → Acetoacetate + Acetyl-CoA  (cytosol)
   Genes: WP_000775430.1 or II7_RS09065
   MetaNetX MNXR2984

12. acetoacetyl-CoA reductase reversible (PHPB2i)
   Acetoacetyl-CoA + proton + Nicotinamide adenine dinucleotide phosphate - reduced → (S)-3-hydroxybutanoyl-CoA(4-) + Nicotinamide adenine dinucleotide phosphate  (cytosol)
   Genes: (II7_RS25825 or WP_000538851.1) or (WP_000538851.1 or II7_RS25825)

13. (S,S)-Butane-2,3-diol:NAD+ oxidoreductase (SBTDOX), EC 1.1.1.76
   (S,S)-2,3-Butanediol + Nicotinamide adenine dinucleotide ⇌ (S)-Acetoin + proton + Nicotinamide adenine dinucleotide - reduced  (cytosol)
   Genes: II7_RS17665
   MetaNetX MNXR7182